Exchange and demand reactions in Thermosynechococcus vestitus BP-1
Subsystem of KBase model GCF_000011345.1, a genome-scale metabolic model of Thermosynechococcus vestitus BP-1. It holds 57 reactions.

Boundary reactions, extracellular space, leaves the system: Arsenate; Gly-Gln; CO2; Gly-Tyr; Gly-Phe; ala-L-asp-L; Gly-Cys; Gly-Leu; ala-L-glu-L; L-Isoleucine; Hg2+; gly-glu-L; met-L-ala-L; L-Lactate; HYXN; Ala-His; Gly-Met; L-Leucine; Cys-Gly; Spermidine; H2S2O3; ala-L-Thr-L; Ala-Gln; L-Valine; Cd2+; Arsenite; gly-pro-L; L-alanylglycine; Ala-Leu; BIOT; gly-asn-L; L-Glutamate; gly-asp-L; PPi; Putrescine; Pb.

Boundary reactions, extracellular space, both ways: Fe2+; Co2+; Zn2+; Mg; Cl-; Mn2+; fe3; D-Glucose; NH3; Na+; Phosphate; Ca2+; K+; O2; H+; H2O; Cu2+; Sulfate.

Boundary reactions, cytosol, leaves the system: glycogen(n-1); S-Adenosyl-4-methylthio-2-oxobutanoate; Biomass.